Organism: Rattus norvegicus
Category: Metabolic

## Steps
1. NADH + Dihydroxyacetone phosphate + Hydrogen Ion => NAD + Glycerol 3-phosphate; catalysed by Glycerol-3-phosphate dehydrogenase [NAD(+)], cytoplasmic (Gpd1l)
2. Meadoyl-CoA + Glycerol 3-phosphate => Coenzyme A + LPA(20:3(5Z,8Z,11Z)/0:0); catalysed by Glycerol-3-phosphate acyltransferase 2, mitochondrial (Gpat2)
3. Transport: LPA(20:3(5Z,8Z,11Z)/0:0) [Mitochondrial Outer Membrane] => LPA(20:3(5Z,8Z,11Z)/0:0) [Endoplasmic Reticulum Membrane]
4. Dihomo-gamma-Linolenoyl-CoA + LPA(20:3(5Z,8Z,11Z)/0:0) => Coenzyme A + PA(20:3(5Z,8Z,11Z)/20:3(8Z,11Z,14Z)); catalysed by 1-acylglycerol-3-phosphate O-acyltransferase 1
5. Water + PA(20:3(5Z,8Z,11Z)/20:3(8Z,11Z,14Z)) => DG(20:3(5Z,8Z,11Z)/20:3(8Z,11Z,14Z)/0:0) + Phosphate; catalysed by Lipin 2
6. Docosahexaenoyl-CoA + DG(20:3(5Z,8Z,11Z)/20:3(8Z,11Z,14Z)/0:0) => Coenzyme A + TG(20:3(5Z,8Z,11Z)/20:3(8Z,11Z,14Z)/22:6(4Z,7Z,10Z,13Z,16Z,19Z)); catalysed by Diacylglycerol O-acyltransferase (Dgat1)

## Linked pathways
Glycolysis via Dihydroxyacetone phosphate

## Proteins
Glycerol-3-phosphate dehydrogenase [NAD(+)] (Gpd1l, D3ZAP9); Glycerol-3-phosphate acyltransferase 2, mitochondrial (Gpat2, D3ZI76); 1-acylglycerol-3-phosphate O-acyltransferase 1; Lipin 2; Diacylglycerol O-acyltransferase 1 (Dgat1, Q9ERM3)

## Metabolites
Coenzyme A; DG(20:3(5Z,8Z,11Z)/20:3(8Z,11Z,14Z)/0:0); Dihomo-gamma-Linolenoyl-CoA; Dihydroxyacetone phosphate; Docosahexaenoyl-CoA; Glycerol 3-phosphate; Hydrogen Ion; LPA(20:3(5Z,8Z,11Z)/0:0); Meadoyl-CoA; NAD; NADH; PA(20:3(5Z,8Z,11Z)/20:3(8Z,11Z,14Z)); Phosphate; TG(20:3(5Z,8Z,11Z)/20:3(8Z,11Z,14Z)/22:6(4Z,7Z,10Z,13Z,16Z,19Z)); Water

## Description
A triglyceride (TG, triacylglycerol, TAG, or triacylglyceride) is an ester derived from glycerol and three fatty acids. Triglycerides are the main constituents of body fat in humans and other animals, as well as vegetable fat. They are also present in the blood to enable the bidirectional transference of adipose fat and blood glucose from the liver, and are a major component of human skin oils (Wikipedia). De novo biosynthesis of triglycerides is also known as the phosphatidic acid pathway, and it is mainly associated with the liver and adipose tissue. All membrane-localized enzymes are coloured dark green in the image. First, dihydroxyacetone phosphate (or glycerone phosphate) from glycolysis is used by the cytosolic enzyme glycerol-3-phosphate dehydrogenase [NAD(+)] to synthesize sn-glycerol 3-phosphate. Second, the mitochondrial outer membrane enzyme glycerol-3-phosphate acyltransferase esterifies an acyl-group to the sn-1 position of sn-glycerol 3-phosphate to form 1-acyl-sn-glycerol 3-phosphate (lysophosphatidic acid or LPA). The next three steps are localized to the endoplasmic reticulum membrane. The enzyme 1-acyl-sn-glycerol-3-phosphate acyltransferase converts LPA into phosphatidic acid (1,2-diacyl-sn-glycerol 3-phosphate) by esterifying an acyl-group to the sn-2 position of the glycerol backbone. Next, magnesium-dependent phosphatidate phosphatase catalyzes the conversion of phosphatidic acid into diacylglycerol. Last, the enzyme diacylglycerol O-acyltransferase synthesizes triacylglycerol from diacylglycerol and a fatty acyl-CoA.

Pathway: De Novo Triacylglycerol Biosynthesis TG(20:3(5Z,8Z,11Z)/20:3(8Z,11Z,14Z)/22:6(4Z,7Z,10Z,13Z,16Z,19Z)) (SMP0091889, PW092910)